Alcanivorax-pacificus (paromita98/RECONSTRUCTION-OF-GENOME-SCALE-METABOLIC-MODEL): ectoine biosynthesis
Organism: Isoalcanivorax pacificus
5 reactions and 3 genes.

- ATP + L-Aspartate <-> ADP + 4-Phospho-L-aspartate in the cytosol. ATP:L-aspartate 4-phosphotransferase (EC 2.7.2.4), encoded by NZ_CP004387_1_2537036_2535843. KEGG R00480; MetaNetX MNXR96085.
- Phosphate + NADP + L-Aspartate4-semialdehyde <-> H+ + NADPH + 4-Phospho-L-aspartate in the cytosol. L-Aspartate-4-semialdehyde:NADP+ oxidoreductase (phosphorylating) (EC 1.2.1.11), encoded by NZ_CP004387_1_1828612_1829712. KEGG R02291; MetaNetX MNXR96039.
- L-Glutamate + L-Aspartate4-semialdehyde <-> 2-Oxoglutarate + L-2,4-Diaminobutyrate in the cytosol. L-2,4-diaminobutyrate:2-oxoglutarate 4-aminotransferase (EC 2.6.1.76), encoded by NZ_CP004387_1_3460889_3462139. KEGG R06977; MetaNetX MNXR97074.
- Acetyl-CoA + L-2,4-Diaminobutyrate -> H+ + CoA + N-gamma-Acetyldiaminobutyrate in the cytosol. L-2,4-diaminobutyrate acetyltransferase (EC 2.3.1.178), no gene assigned. KEGG R06978; MetaNetX MNXR110695.
- H2O + Ectoine -> N-gamma-Acetyldiaminobutyrate in the cytosol. Ectoine hydro-lyase (EC 4.2.1.108), no gene assigned. KEGG R06979; MetaNetX MNXR110696.